complete metabolite info (LewisLabUCSD/celegans_reconciliation): glycoaminoglycan-protein linkage region biosynthesis
Organism: an organism or community that the file does not name
6 reactions and 10 genes.

reaction | equation | compartment | EC | gene rule | PMID
protein xylosyltransferase | UDPgalactose [mitochondrion] + cpmp [mitochondrion] => UDP-N-acetyl-D-glucosamine [cytosol] + 7-alpha,27-Dihydroxycholesterol [extracellular space] | several | 2.4.2.26 | sqv-6 | -
xylosylprotein 4-β-galactosyltransferase | udp4k6dg [cytosol] + 7-alpha,27-Dihydroxycholesterol [extracellular space] => Guanine [mitochondrion] + UDP-N-acetyl-D-glucosamine [cytosol] + lpchol [cytosol] | several | 2.4.1.133 | sqv-3 | -
galactosylxylosylprotein 3-β-galactosyltransferase | udp4k6dg + lpchol => UDP-N-acetyl-D-glucosamine + L-Dopachrome | cytosol | 2.4.1.134 | sqv-2 | -
galactosylgalactosylxylosylprotein 3-β-glucuronosyltransferase | UDPglucose + L-Dopachrome => UDP-N-acetyl-D-glucosamine + Chondroitin sulfate D (GlcNAc6S-GlcA2S), precursor 3 | cytosol | 2.4.1.135 | (W07G9.2) or (sqv-8) or (C54C8.5) or (E03H4.12) or (T15D6.7) or (T09E11.1) or (C47F8.4) | -
galactosylgalactosylxylosylprotein 3-β-glucuronosyltransferase | UDPgalactose [cytosol] + 4-Hydroxy-2-quinolinecarboxylic acid [cytosol] => UDP-N-acetyl-D-glucosamine [mitochondrion] + Chondroitin sulfate/heparan sulfate linkage region (GlcA-(Gal)2-Xyl-L-Ser (protein)) [cytosol] | several | 2.4.1.135 | W07G9.2 | -
galactosylgalactosylxylosylprotein 3-β-glucuronosyltransferase | UDPgalactose [extracellular space] + 4-Hydroxy-2-quinolinecarboxylic acid [cytosol] => UDP-N-acetyl-D-glucosamine [nucleus] + Chondroitin sulfate/heparan sulfate linkage region (GlcA-(Gal)2-Xyl-L-Ser (protein)) [cytosol] | several | 2.4.1.135 | T15D6.7 | -

Genes: sqv-6, sqv-2, sqv-3, W07G9.2, sqv-8, C54C8.5, E03H4.12, T15D6.7, T09E11.1, C47F8.4